Bile acid biosynthesis in Homo sapiens (part 2 of 2)
Subsystem of blankName (saracardoso/Metabolic_Models), a genome-scale metabolic model of Homo sapiens. It holds 230 reactions and 97 genes.

- 5beta-cholestane-3alpha,7alpha,26-triol + NADP+ -> 3alpha,7alpha-dihydroxy-5beta-cholestan-26-al + H+ + NADPH in the mitochondria. MAR01685 (EC 1.14.13.15), encoded by CYP27A1. PMID 1708392, 9660774. Closed in the default model.
- 3alpha,7alpha-dihydroxy-5beta-cholestan-26-al + NADPH + O2 -> 3alpha,7alpha-dihydroxy-5beta-cholestanate + H2O + NADP+ in the mitochondria. MAR01693 (EC 1.14.13.15), encoded by CYP27A1. PMID 1708392, 9660774. Closed in the default model.
- 3alpha,7alpha-dihydroxy-5beta-cholestan-26-al + H2O + NADP+ -> 3alpha,7alpha-dihydroxy-5beta-cholestanate + 2 H+ + NADPH in the mitochondria. RE1807M (EC 1.14.13.67), encoded by CYP27A1. PMID 9660774. Closed in the default model.
- 5beta-cholestane-3alpha,7alpha,26-triol + H+ + NADPH + O2 -> 3alpha,7alpha-dihydroxy-5beta-cholestan-26-al + 2 H2O + NADP+ in the mitochondria. 5-Beta-Cytochrome P450, Family 27, Subfamily A, Polypeptide 1 (EC 1.14.13.15), encoded by CYP27A1. Closed in the default model.
- 5beta-cholestane-3alpha,7alpha,26-triol + NAD+ -> 3alpha,7alpha-dihydroxy-5beta-cholestan-26-al + H+ + NADH in the mitochondria. RE1804M (EC 1.5.3.11), encoded by CYP27A1. PMID 9660774. Closed in the default model.
- 5beta-cholestane-3alpha,7alpha-diol + H+ + NADPH + O2 -> 5beta-cholestane-3alpha,7alpha,27-triol + H2O + NADP+ in the mitochondria. MAR01687 (EC 1.14.15.15), encoded by CYP27A1. PMID 11454857. Closed in the default model.
- 5beta-cholestane-3alpha,7alpha,27-triol + NAD+ -> 3alpha,7alpha-dihydroxy-5beta-cholestan-27-al + H+ + NADH in the mitochondria. MAR01689 (EC 1.14.15.15), encoded by CYP27A1. PMID 9660774. Closed in the default model.
- 3alpha,7alpha-dihydroxy-5beta-cholestan-27-al + H2O + NADP+ -> 3alpha,7alpha-dihydroxy-5beta-cholestanate + 2 H+ + NADPH in the mitochondria. MAR01691 (EC 1.14.13.15), encoded by CYP27A1. PMID 9660774. Closed in the default model.
- 3alpha,7alpha-dihydroxy-5beta-cholestanate + ATP + CoA -> 25(R)DHCA-CoA + AMP + PPi in the endoplasmic reticulum. MAR01699 (EC 6.2.1.28, 6.2.1.7), encoded by SLC27A5 or SLC27A2. PMID 10198260, 12543708, 3183523.
- 3alpha,7alpha-dihydroxy-5beta-cholestanate + ATP + CoA -> 25(R)DHCA-CoA + AMP + PPi in the peroxisome. MAR01700 (EC 6.2.1.28, 6.2.1.7), encoded by SLC27A5 or SLC27A2. PMID 10198260, 12543708, 3183523.
- 25(R)DHCA-CoA <-> 25(S)DHCA-CoA in the peroxisome. MAR01703 (EC 5.1.99.4), encoded by AMACR. PMID 7649182, 11060344, 10655068.
- 25(S)DHCA-CoA + O2 -> 3alpha,7alpha-dihydroxy-5beta-cholest-24-enoyl-CoA + H2O2 in the peroxisome. MAR01704 (EC 1.17.99.3), encoded by ACOX2. PMID 8943006, 8387517.
- 3alpha,7alpha-dihydroxy-5beta-cholest-24-enoyl-CoA + H2O -> (24R,25R)3alpha,7alpha,24-trihydroxy-5beta-cholestanoyl-CoA in the peroxisome. MAR01706 (EC 4.2.1.107), encoded by ACAA1 and EHHADH and HSD17B4. PMID 8902629. Closed in the default model.
- (24R,25R)3alpha,7alpha,24-trihydroxy-5beta-cholestanoyl-CoA + NAD+ -> 3alpha,7alpha-dihydroxy-24-oxo-5beta-cholestanoyl coa + H+ + NADH in the peroxisome. MAR01708 (EC 4.2.1.107), encoded by ACAA1 and EHHADH and HSD17B4. PMID 8902629.
- 3alpha,7alpha-dihydroxy-24-oxo-5beta-cholestanoyl coa + CoA -> chenodeoxycholoyl-CoA + propanoyl-CoA in the peroxisome. MAR01710 (EC 2.3.1.176, 2.3.1.154), encoded by ACAA1 or SCP2 or MYO5B. PMID 1703300, 10706581.
- chenodeoxycholoyl-CoA + taurine -> CoA + taurochenodeoxycholate in the peroxisome. MAR01720 (EC 2.3.1.65), encoded by BAAT. PMID 12810727, 6884990. Closed in the default model.
- chenodeoxycholoyl-CoA + glycine -> CoA + glycochenodeoxycholate in the peroxisome. Bile Acid Coenzyme A: Amino Acid N-Acyltransferase (EC 2.3.1.65), encoded by BAAT. Closed in the default model.
- (24R,25R)3alpha,7alpha,24-trihydroxy-5beta-cholestanoyl-CoA + 2 H+ + 2 NADPH + O2 -> 3alpha,7alpha-dihydroxy-5beta-cholest-24-enoyl-CoA + 3 H2O + 2 NADP+ in the peroxisome. Hydroxysteroid (17-Beta) Dehydrogenase 4, encoded by HSD17B4. Closed in the default model.
- 3alpha,7alpha-dihydroxy-5beta-cholest-24-enoyl-CoA + FADH2 + 0.5 O2 -> (24R,25R)3alpha,7alpha,24-trihydroxy-5beta-cholestanoyl-CoA + FAD in the peroxisome. Acyl-Coenzyme A Oxidase 2, Branched Chain (EC 1.3.3.6), encoded by ACOX2. PMID 11181649. Closed in the default model.
- 7 3alpha,7alpha-dihydroxy-5beta-cholest-24-enoyl-CoA + 3 CO2 + 8 CoA + 2 H2O -> 8 propanoyl-CoA + 7 Chenodeoxyglycocholoyl Coenzyme A in the peroxisome. Peroxisomal Thiolase 2 (EC 2.7.7.4), encoded by SCP2. PMID 1703300.
- glycine + Chenodeoxyglycocholoyl Coenzyme A -> CoA + glycochenodeoxycholate in the peroxisome. Bile Acid Coenzyme A: Amino Acid N-Acyltransferase (EC 2.3.1.65), encoded by BAAT.
- 25(R)DHCA-CoA + 0.5 O2 -> 3alpha,7alpha-dihydroxy-5beta-cholest-24-enoyl-CoA + H2O in the peroxisome. Alpha-Methylacyl Coenzyme A Racemase (Reductase) (EC 5.1.99.4), encoded by AMACR.
- 25(R)DHCA-CoA + CoA + O2 -> chenodeoxycholoyl-CoA + H2O + propanoyl-CoA in the peroxisome. Propionyl Coenzyme A C2-Trimethyltridecanoyltransferase (EC 2.3.1.154), encoded by SCP2. PMID 10706581.
- AMP + chenodeoxycholoyl-CoA + PPi <-> ATP + chenodiol + CoA in the endoplasmic reticulum. MAR01727 (EC 6.2.1.7), encoded by SLC27A5 or SLC27A2. PMID 10749848, 10884298, 15026425, 438652, 6173037.
- cholesterol + H+ + NADPH + O2 -> 24-hydroxycholesterol + H2O + NADP+ in the cytosol. MAR01735 (EC 1.14.13.98), encoded by CYP46A1. PMID 14640697, 10377398.
- 24-hydroxycholesterol + H+ + NADPH + O2 -> cholest-5-ene-3beta,7alpha,24(S)-triol + H2O + NADP+ in the cytosol. MAR01737 (EC 1.14.13.99), encoded by CYP39A1. PMID 10748047.
- cholest-5-ene-3beta,7alpha,24(S)-triol + NAD+ -> 4-cholesten-7alpha,24(S)-diol-3-one + H+ + NADH in the cytosol. MAR01738 (EC 1.1.1.181), encoded by HSD3B7. PMID 12679481, 11067870.
- 4-cholesten-7alpha,24(S)-diol-3-one + H+ + NADPH + O2 -> 4-cholesten-7alpha,12alpha,24(S)-triol-3-one + H2O + NADP+ in the cytosol. MAR01739 (EC 1.14.13.95), encoded by CYP8B1. PMID 10051404.
- 4-cholesten-7alpha,12alpha,24(S)-triol-3-one + H+ + NADPH -> 5beta-cholestan-7alpha,12alpha,24(S)-triol-3-one + NADP+ in the cytosol. MAR01740 (EC 1.3.1.3), encoded by AKR1D1. PMID 7508385.
- 5beta-cholestan-7alpha,12alpha,24(S)-triol-3-one + H+ + NADPH -> 5beta-cholestan-3alpha,7alpha,12alpha,24(S)-tetrol + NADP+ in the cytosol. MAR01742 (EC 1.1.1.50), encoded by AKR1C4. PMID 11158055.
- 4-cholesten-7alpha,24(S)-diol-3-one + H+ + NADPH -> 5beta-cholestan-7alpha,24(S)-diol-3-one + NADP+ in the cytosol. MAR01741 (EC 1.3.1.3), encoded by AKR1D1. PMID 7508385.
- 5beta-cholestan-7alpha,24(S)-diol-3-one + H+ + NADPH -> 5beta-cholestan-3alpha,7alpha,24(S)-triol + NADP+ in the cytosol. MAR01743 (EC 1.1.1.50), encoded by AKR1C4. PMID 11158055.
- 5beta-cholestan-3alpha,7alpha,12alpha,24(S)-tetrol + H+ + NADPH + O2 -> 5beta-cholestan-3alpha,7alpha,12alpha,24(S),27-pentol + H2O + NADP+ in the mitochondria. MAR01746 (EC 1.14.13.15), encoded by CYP27A1. PMID 1708392, 2019602, 9660774.
- 5beta-cholestan-3alpha,7alpha,12alpha,24(S),27-pentol + H+ + NADPH + O2 -> 3alpha,7alpha,12alpha,24(S)-tetrahydroxy-5beta-cholestan-27-al + 2 H2O + NADP+ in the mitochondria. MAR01748 (EC 1.14.13.15), encoded by CYP27A1. PMID 1708392, 9660774.
- 3alpha,7alpha,12alpha,24(S)-tetrahydroxy-5beta-cholestan-27-al + NADPH + O2 -> H2O + NADP+ + tetraHCA in the mitochondria. MAR01750 (EC 1.14.13.15), encoded by CYP27A1. PMID 1708392, 9660774.
- 5beta-cholestan-3alpha,7alpha,24(S)-triol + H+ + NADPH + O2 -> 5beta-cholestan-3alpha,7alpha,24(S),27-tetrol + H2O + NADP+ in the mitochondria. MAR01747 (EC 1.14.13.15), encoded by CYP27A1. PMID 1708392, 2019602, 9660774.
- 5beta-cholestan-3alpha,7alpha,24(S),27-tetrol + H+ + NADPH + O2 -> 3alpha,7alpha,24(S)-trihydroxy-5beta-cholestan-27-al + 2 H2O + NADP+ in the mitochondria. MAR01749 (EC 1.14.13.15), encoded by CYP27A1. PMID 1708392, 9660774.
- 3alpha,7alpha,24(S)-trihydroxy-5beta-cholestan-27-al + NADPH + O2 -> 3,7,24THCA + H2O + NADP+ in the mitochondria. MAR01751 (EC 1.14.13.15), encoded by CYP27A1. PMID 1708392, 9660774.
- ATP + CoA + tetraHCA -> 25(R)TetraHCA-CoA + AMP + PPi in the cytosol. MAR01754 (EC 6.2.1.7), encoded by SLC27A5 or SLC27A2. PMID 10479480, 10749848, 11980911.
- 3,7,24THCA + ATP + CoA -> 3,7,24THCA-CoA + AMP + PPi in the cytosol. MAR01756 (EC 6.2.1.7), encoded by SLC27A5 or SLC27A2. PMID 10479480, 10749848, 11980911.
- 25(R)TetraHCA-CoA -> (24R,25R)3alpha,7alpha,12alpha,24-tetrahydroxy-5beta-cholestanoyl-CoA in the peroxisome. MAR01760 (EC 5.1.99.4), encoded by AMACR. PMID 7649182, 11060344, 10655068.
- 3,7,24THCA-CoA -> (24R,25R)3alpha,7alpha,24-trihydroxy-5beta-cholestanoyl-CoA in the peroxisome. MAR01761 (EC 5.1.99.4), encoded by AMACR. PMID 7649182, 11060344, 10655068.
- cholesterol + H+ + NADPH + O2 -> 27-hydroxycholesterol + H2O + NADP+ in the mitochondria. MAR01762 (EC 1.14.13.15), encoded by CYP27A1. PMID 1708392. Closed in the default model.
- 27-hydroxycholesterol + H+ + NADPH + O2 -> cholest-5-ene-3beta,7alpha,27-triol + H2O + NADP+ in the cytosol. MAR01765 (EC 1.14.13.100), encoded by CYP7B1. PMID 10588945. Closed in the default model.
- cholest-5-ene-3beta,7alpha,27-triol + NAD+ -> 4-cholesten-7alpha,27-diol-3-one + H+ + NADH in the cytosol. MAR01766 (EC 1.1.1.181), encoded by HSD3B7. PMID 12679481, 11067870. Closed in the default model.
- 4-cholesten-7alpha,27-diol-3-one + H+ + NADPH + O2 -> 4-cholesten-7alpha,12alpha,27-triol-3-one + H2O + NADP+ in the cytosol. MAR01767 (EC 1.14.13.95), encoded by CYP8B1. PMID 10051404. Closed in the default model.
- 4-cholesten-7alpha,12alpha,27-triol-3-one + H+ + NADPH -> 5beta-cholestan-7alpha,12alpha,27-triol-3-one + NADP+ in the cytosol. MAR01768 (EC 1.3.1.3), encoded by AKR1D1. PMID 7508385. Closed in the default model.
- 5beta-cholestan-7alpha,12alpha,27-triol-3-one + H+ + NADPH -> 5beta-cholestane-3alpha,7alpha,12alpha,26-tetrol + NADP+ in the cytosol. MAR01770 (EC 1.1.1.50), encoded by AKR1C4. PMID 11158055. Closed in the default model.
- 4-cholesten-7alpha,27-diol-3-one + H+ + NADPH -> 5beta-cholestan-7alpha,27-diol-3-one + NADP+ in the cytosol. MAR01769 (EC 1.3.1.3), encoded by AKR1D1. PMID 7508385. Closed in the default model.
- 5beta-cholestan-7alpha,27-diol-3-one + H+ + NADPH -> 5beta-cholestane-3alpha,7alpha,26-triol + NADP+ in the cytosol. MAR01771 (EC 1.1.1.50), encoded by AKR1C4. PMID 11158055. Closed in the default model.
- cholesterol + H+ + NADPH + O2 -> 25-hydroxycholesterol + H2O + NADP+ in the endoplasmic reticulum. MAR01776 (EC 1.14.99.38), encoded by CH25H. PMID 9852097.
- 25-hydroxycholesterol + H+ + NADPH + O2 -> cholest-5-ene-3beta,7alpha,25-triol + H2O + NADP+ in the endoplasmic reticulum. MAR01777 (EC 1.14.13.100), encoded by CYP7B1. PMID 10588945. Closed in the default model.
- 25-hydroxycholesterol + NADP+ -> 7alpha-hydroxycholest-4-en-3-one + H+ + NADPH in the endoplasmic reticulum. Cholest-5-Ene-3Beta, 7Alpha-Diol:NAD+ 3-Oxidoreductase Bile Acid Biosynthesis (EC 1.1.1.181), encoded by HSD3B7. PMID 12679481. Closed in the default model.
- cholesterol + H+ + NADPH + O2 -> 20-hydroxycholesterol + H2O + NADP+ in the endoplasmic reticulum. MAR01781 (EC 1.14.99.38), encoded by CH25H. PMID 9852097.
- 20-hydroxycholesterol + NAD+ -> 7alpha-hydroxycholest-4-en-3-one + H+ + NADH in the endoplasmic reticulum. MAR01783 (EC 1.1.1.145, 5.3.3.1), encoded by HSD3B1 or HSD3B2. PMID 11067870, 11454857, 10599696, 1401999.
- cholesterol + H+ + NADPH + O2 -> 26-hydroxycholesterol + H2O + NADP+ in the mitochondria. MAR01784 (EC 1.14.99.38), encoded by CH25H. PMID 9852097.
- 26-hydroxycholesterol + NAD+ <-> H+ + NADH + 7alpha-hydroxycholest-4-en-3-one in the mitochondria. RE2814M (EC 3.5.1.14), no gene assigned.
- NAD+ + 20-hydroxycholesterol <-> H+ + NADH + 7alpha-hydroxycholest-4-en-3-one in the mitochondria. Steroid Delta-Isomerase (EC 5.3.3.1), encoded by HSD3B1 or HSD3B2. PMID 10599696, 11067870, 11454857, 1401999.
- cholesterol + H+ + NADPH + O2 -> 26-hydroxycholesterol + H2O + NADP+ in the endoplasmic reticulum. MAR01785 (EC 1.14.99.38), encoded by CH25H. PMID 9852097.
- 26-hydroxycholesterol + NAD+ -> 7alpha-hydroxycholest-4-en-3-one + H+ + NADH in the endoplasmic reticulum. MAR01787, no gene assigned.
- 26-hydroxycholesterol + H+ + NADPH + O2 -> H2O + NADP+ + cholest-5-ene-3beta,7alpha,27-triol in the endoplasmic reticulum. Oxysterol 7Alpha-Hydroxylase, encoded by CYP7B1. Closed in the default model.
- cholesterol + H+ + NADPH + O2 -> 26-hydroxycholesterol + H2O + NADP+ in the cytosol. MAR01786 (EC 1.14.99.38), encoded by CH25H. PMID 9852097.
- 26-hydroxycholesterol + H+ + NADPH + O2 -> cholest-5-ene-3beta,7alpha,27-triol + H2O + NADP+ in the cytosol. MAR01797 (EC 1.14.13.-), encoded by CYP2E1 or CYP27A1. PMID 11181760, 11067870, 11454857. Closed in the default model.
- 5beta-cholestan-3alpha,7alpha,12alpha-triol + H+ + NADPH + O2 -> 5beta-cholestane-3alpha,7alpha,12alpha,27-tetraol + H2O + NADP+ in the mitochondria. MAR01802 (EC 1.14.13.-), encoded by CYP2E1 or CYP27A1. PMID 9660774, 9660774, 9210654. Closed in the default model.
- 5beta-cholestan-3alpha,7alpha,12alpha-triol + H+ + NADPH + O2 -> 5beta-cholestane-3alpha,7alpha,12alpha,25-tetrol + H2O + NADP+ in the endoplasmic reticulum. MAR01810 (EC 1.14.13.67), encoded by CYP3A4. PMID 11454857, 9931427, 10706592.
- 5beta-cholestane-3alpha,7alpha,12alpha,25-tetrol + H+ + NADPH + O2 -> 5beta-cholestane-3alpha,7alpha,12alpha,24s,25-pentol + H2O + NADP+ in the endoplasmic reticulum. MAR01811 (EC 1.14.13.15), encoded by CYP27A1. PMID 11454857.
- 3alpha,7alpha,12alpha,25-tetrahydroxy-5beta-cholestane-24-one + H+ + NADPH <-> 5beta-cholestane-3alpha,7alpha,12alpha,24s,25-pentol + NADP+ in the endoplasmic reticulum. MAR01813 (EC 1.1.1.-), encoded by HSD17B14 or HSD3B7 or DHRS2 or HTATIP2 or RDH10 or MDH1B or RDH12 or CBR4 or CTBP1 or RDH13 or BDH2 or HSD11B1L or SDR9C7 or SDR16C5 or HSD11B2 or SDR42E2 or SDR42E1 or WWOX or AKR1C1 or ADH5 or AKR1B10 or HSD17B11 or AKR1C4 or HSD17B8 or AKR1B15 or RDH14. PMID 9931427, 10706592.
- cholate + H2O + NADP+ -> 3alpha,12alpha-dihydroxy-5beta-cholanate + H+ + NADPH + O2 in the endoplasmic reticulum. MAR01831 (EC 1.14.13.17), encoded by CYP7A1. PMID 12393855, 11344576.
- 3alpha,12alpha-dihydroxy-5beta-cholanate + ATP + CoA <-> AMP + deoxycholoyl-CoA + PPi in the endoplasmic reticulum. MAR01833 (EC 6.2.1.7), encoded by SLC27A5 or SLC27A2. PMID 6639941.
- 3alpha,12alpha-dihydroxy-5beta-cholanate + UDP-glucuronate -> UDP + Deoxycholic acid-24glucuronide, CDA-24G in the endoplasmic reticulum. UDP-Glucuronosyltransferase (UGT) ER (deoxycholic acid) (EC 2.4.1.17), encoded by UGT2B7 or UGT2A1. PMID 23756265, 21995321. Closed in the default model.
- 3alpha,12alpha-dihydroxy-5beta-cholanate + UDP-glucuronate -> UDP + Deoxycholic acid-3glucuronide, CDA-3G in the endoplasmic reticulum. UDP-Glucuronosyltransferase (UGT) ER (deoxycholic acid) (EC 2.4.1.17), encoded by UGT2B7 or UGT2A1. PMID 23756265, 21995321. Closed in the default model.
- H+ + lithocholate + NADPH + O2 -> 3alpha,12alpha-dihydroxy-5beta-cholanate + H2O + NADP+ in the endoplasmic reticulum. MAR01840 (EC 1.14.13.95), encoded by CYP8B1. PMID 11980911. Closed in the default model.
- AMP + H+ + PPi + taurolithocholate -> ATP + lithocholate + taurine in the peroxisome. MAR01842 (EC 6.2.1.-, 2.3.1.65), encoded by BAAT. PMID 11980911, 11980911. Closed in the default model.
- glycolithocholate + PAPS -> H+ + PAP + sulfoglycolithocholate in the cytosol. MAR01846 (EC 2.8.2.14), encoded by SULT2A1. Closed in the default model.
- cysteine + O2 -> 3-sulfinoalanine + 2 H+ in the cytosol. MAR03908 (EC 1.13.11.20), encoded by CDO1. PMID 7524679.
- 3-sulfinoalanine + 2 H+ -> CO2 + hypotaurine in the cytosol. MAR03910 (EC 4.1.1.15, 4.1.1.29), encoded by GAD1 or GAD2 or CSAD. PMID 1516767, 6128735, 6956856. Closed in the default model.
- 2 3-sulfinoalanine + 2 H+ + O2 -> 2 L-cysteate in the cytosol. MAR08063, no gene assigned. Closed in the default model.
- H+ + L-cysteate -> CO2 + taurine in the cytosol. MAR08065 (EC 4.1.1.15, 4.1.1.29), encoded by GAD1 or GAD2 or CSAD. Closed in the default model.
- cysteamine + O2 -> H+ + hypotaurine in the cytosol. MAR04679 (EC 1.13.11.19), encoded by ADO. PMID 17153586, 17581819, 3657558.
- 2 3-sulfinoalanine + 2 H+ + O2 -> 2 L-cysteate in the mitochondria. MAR08064, no gene assigned.
- cholesterol + H+ + NADPH + O2 -> H2O + NADP+ + 24-hydroxycholesterol in the endoplasmic reticulum. Cytochrome P450, Family 46, Subfamily A, Polypeptide 1, encoded by CYP46A1.
- H+ + NADPH + O2 + 24-hydroxycholesterol -> H2O + NADP+ + cholest-5-ene-3beta,7alpha,24(S)-triol in the endoplasmic reticulum. Oxysterol 7-Alpha-Hydroxylase (EC 1.14.13.15), encoded by CYP39A1. Closed in the default model.
- 5beta-cholestane-3alpha,7alpha-diol + 2 NADP+ -> 2 H+ + 2 NADPH + 7alpha-hydroxycholest-4-en-3-one in the mitochondria. 3Alpha-Hydroxysteroid 3-Dehydrogenase (Si-Specific) (EC 1.1.1.50), no gene assigned. PMID 11454857. Closed in the default model.
- H+ + NADPH + O2 + Chenodeoxycholate -> 2 H2O + NADP+ + 7-Ketolithocholate in the cytosol. Formation of 7-Ketolithocholate, no gene assigned. PMID 11344576, 6631218. Closed in the default model.
- H+ + NADPH + 7-Ketolithocholate -> NADP+ + ursodeoxycholate in the cytosol. Formation of Ursodeoxycholate, no gene assigned. PMID 11344576, 6631218.
- ATP + CoA + ursodeoxycholate -> AMP + PPi + Ursodeoxycholyl Coenzyme A in the cytosol. Formation of Ursodeoxycholyl Coa, no gene assigned. PMID 11344576, 6631218.
- PAPS + ursodeoxycholate -> H+ + PAP + Ursodeoxycholic acid 3-sulfate in the cytosol. Ursodeoxycholic acid sulfotransferase (EC 2.8.2.14), encoded by SULT2A1. PMID 16949895, 19131563, 25210150.
- ATP + CoA + ursodeoxycholate -> AMP + PPi + ursodeoxycholoyl-CoA in the cytosol. MAR10128, no gene assigned. Closed in the default model.
- H2O + ursodeoxycholoyl-CoA -> CoA + H+ + ursodeoxycholate in the cytosol. MAR10129, no gene assigned. Closed in the default model.
- H+ + NADPH + O2 + Chenodeoxycholate -> 2 H2O + NADP+ + 3-Dehydrochenodeoxychollyc acid; 7oxo-3alpha-hydroxy-5beta-cholan-24-oic acid in the cytosol. 3-dehydro-chenodehydroxycholic acid formation (EC 1.14.13.97), encoded by CYP3A4. PMID 15708356, 17263554. Closed in the default model.
- cholate + UDP-glucuronate -> UDP + Cholic acid-24glucuronide, CA-24G in the endoplasmic reticulum. UDP-Glucuronosyltransferase (UGT) (cholic acid) (EC 2.4.1.17), encoded by UGT2A1. PMID 10529008, 8244999, 21995321, 23756265. Closed in the default model.
- UDP-glucuronate + Chenodeoxycholate -> UDP + Chenodeoxycholic acid-24glucuronide, CDCA-24G in the cytosol. UDP-Glucuronosyltransferase (UGT) cytosolic (chenodeoxycholic acid) (EC 2.4.1.17), encoded by UGT2A3 or UGT2A1 or UGT1A3. PMID 17058234, 23756265, 25210150. Closed in the default model.
- UDP-glucuronate + Chenodeoxycholate -> UDP + Chenodeoxycholic acid-24glucuronide, CDCA-24G in the endoplasmic reticulum. UDP-Glucuronosyltransferase (UGT) (chenodeoxycholic acid) (EC 2.4.1.17), encoded by UGT2A3 or UGT2A1 or UGT1A3. PMID 17058234, 23756265, 25210150. Closed in the default model.
- UDP-glucuronate + Chenodeoxycholate -> UDP + Chenodeoxycholic acid-3glucuronide, CDCA-3G in the cytosol. UDP-Glucuronosyltransferase (UGT) cytosolic (chenodeoxycholic acid) (EC 2.4.1.17), encoded by UGT2A3 or UGT2B7 or UGT2A1. PMID 17058234, 23756265, 25210150, 16749861, 10529008. Closed in the default model.
- UDP-glucuronate + Chenodeoxycholate -> UDP + Chenodeoxycholic acid-3glucuronide, CDCA-3G in the endoplasmic reticulum. UDP-Glucuronosyltransferase (UGT) ER (chenodeoxycholic acid) (EC 2.4.1.17), encoded by UGT2A3 or UGT2B7 or UGT2A1. PMID 17058234, 23756265, 25210150, 16749861, 10529008. Closed in the default model.
- H+ + NADPH + O2 + Chenodeoxycholate -> H2O + NADP+ + Hyocholic acid; gamma-Muricholate in the cytosol. Chenodeoxycholic acid 6alpha-hydroxylase (EC 1.14.13.97), encoded by CYP3A4. PMID 10216279, 17263554. Closed in the default model.
- UDP-glucuronate + Hyocholic acid; gamma-Muricholate -> UDP + Hyocholic acid-24glucuronide, HCA-24G in the cytosol. UDP-Glucuronosyltransferase (UGT) cytosolic (hyocholic acid) (EC 2.4.1.17), encoded by UGT2A3 or UGT2B7 or UGT2A1. PMID 10529008, 8244999, 21995321, 23756265. Closed in the default model.
- UDP-glucuronate + Hyocholic acid; gamma-Muricholate -> UDP + Hyocholic acid-6glucuronide, HCA-6G in the cytosol. UDP-Glucuronosyltransferase (UGT) cytosolic (hyocholic acid) (EC 2.4.1.17), encoded by UGT2B4 or UGT2B7. PMID 10529008, 8244999, 23756265. Closed in the default model.
- UDP-glucuronate + Hyocholic acid; gamma-Muricholate -> UDP + Hyocholic acid-24glucuronide, HCA-24G in the endoplasmic reticulum. UDP-Glucuronosyltransferase (UGT) (hyocholic acid) (EC 2.4.1.17), encoded by UGT2A3 or UGT2B7 or UGT2A1. PMID 10529008, 8244999, 21995321, 23756265. Closed in the default model.
- UDP-glucuronate + Hyocholic acid; gamma-Muricholate -> UDP + Hyocholic acid-6glucuronide, HCA-6G in the endoplasmic reticulum. UDP-Glucuronosyltransferase (UGT) ER (hyocholic acid) (EC 2.4.1.17), encoded by UGT2B4 or UGT2B7. PMID 10529008, 8244999, 23756265. Closed in the default model.
- UDP-glucuronate + hyodeoxycholate -> H+ + UDP + Hyodeoxycholic acid-24glucuronide, HDCA-24G in the endoplasmic reticulum. UDP-Glucuronosyltransferase (UGT) (hyodeoxycholic acid) (EC 2.4.1.17), encoded by UGT2A3 or UGT2A1 or UGT1A3. PMID 10529008, 8244999, 21995321, 23756265. Closed in the default model.
- UDP-glucuronate + hyodeoxycholate -> H+ + UDP + Hyodeoxycholic acid-6glucuronide, HDCA-6G in the endoplasmic reticulum. UDP-Glucuronosyltransferase (UGT) ER (hyodeoxycholic acid) (EC 2.4.1.17), encoded by UGT2A3 or UGT2B4 or UGT2B7 or UGT2A1. PMID 10529008, 8244999, 23756265. Closed in the default model.
- lithocholate + UDP-glucuronate -> UDP + Lithocholic acid-24glucuronide, CDCA-24G in the endoplasmic reticulum. UDP-Glucuronosyltransferase (UGT) ER (lithocholic acid) (EC 2.4.1.17), encoded by UGT2A3 or UGT2B7 or UGT2A1 or UGT1A3. PMID 17058234, 23756265, 25210150. Closed in the default model.
- lithocholate + UDP-glucuronate -> UDP + Lithocholic acid-3glucuronide, CDCA-3G in the endoplasmic reticulum. UDP-Glucuronosyltransferase (UGT) ER (lithocholic acid) (EC 2.4.1.17), encoded by UGT2A3 or UGT2B7 or UGT2A1. PMID 17058234, 23756265, 25210150, 16749861, 10529008, 21995321. Closed in the default model.
- PAPS + taurodeoxycholate -> H+ + PAP + Taurodeoxycholic acid 3-sulfate in the cytosol. Taurodeoxycholic acid sulfotransferase (EC 2.8.2.14), encoded by SULT2A1. PMID 16949895, 19131563, 25210150. Closed in the default model.
- ATP + CoA + alpha-muricholic acid -> AMP + PPi + alpha-muricholoyl-CoA in the cytosol. MAR10080, no gene assigned. PMID 17404808, 19498215. Closed in the default model.
- H2O + alpha-muricholoyl-CoA -> CoA + H+ + alpha-muricholic acid in the cytosol. MAR10092, no gene assigned. PMID 12810727, 6884990. Closed in the default model.
- ATP + CoA + beta-muricholic acid -> AMP + PPi + beta-muricholoyl-CoA in the cytosol. MAR10094 (EC 6.2.1.7), no gene assigned. PMID 12810727, 6884990. Closed in the default model.
- H2O + beta-muricholoyl-CoA -> CoA + H+ + beta-muricholic acid in the cytosol. MAR10095, no gene assigned. PMID 12810727, 6884990. Closed in the default model.
- ATP + CoA + omega-muricholic acid -> AMP + PPi + omega-muricholoyl-CoA in the cytosol. MAR10097 (EC 6.2.1.7), no gene assigned. PMID 12810727, 6884990. Closed in the default model.
- H2O + omega-muricholoyl-CoA -> CoA + H+ + omega-muricholic acid in the cytosol. MAR10098, no gene assigned. PMID 12810727, 6884990. Closed in the default model.
- ATP + CoA + hyocholic acid -> AMP + PPi + hyocholoyl-CoA in the cytosol. MAR10105 (EC 6.2.1.7), no gene assigned. PMID 12810727, 6884990. Closed in the default model.
- H2O + hyocholoyl-CoA -> CoA + H+ + hyocholic acid in the cytosol. MAR10106, no gene assigned. PMID 12810727, 6884990. Closed in the default model.
- ATP + CoA + dehydrocholic acid -> AMP + PPi + dehydrocholoyl-CoA in the cytosol. MAR10111 (EC 6.2.1.7), no gene assigned. PMID 12810727, 6884990. Closed in the default model.
- H2O + dehydrocholoyl-CoA -> CoA + H+ + dehydrocholic acid in the cytosol. MAR10112, no gene assigned. PMID 12810727, 6884990. Closed in the default model.